One subsystem of Apro (TANG-Wentao/SRP_MetabolicModel), a genome-scale metabolic model of an organism or community that the file does not name: 7 reactions and 12 genes.
The model file names no subsystems; reactions are grouped by the subsystem or pathway that their identifiers have in BiGG, VMH, KEGG or MetaCyc, so a group may be only a fragment of its pathway.

1. Copper-transporting ATPase, EC 3.6.3.4, 3.6.3.-
   ATP [cytosol] + H2O [cytosol] + Cu2+ [cytosol] → H+ [cytosol] + Phosphate [cytosol] + ADP [cytosol] + Cu2+ [extracellular space]
   Genes: ARCPR_RS03530
   MetaNetX MNXR96950

2. ethanol transport out via proton antiport
   H+ [extracellular space] + Ethanol [cytosol] → H+ [cytosol] + Ethanol [extracellular space]
   MetaNetX MNXR97982

3. sulfate transport in via proton symport, EC 2.A.53.-.-
   Sulfate [extracellular space] + H+ [extracellular space] ⇌ Sulfate [cytosol] + H+ [cytosol]
   MetaNetX MNXR104466

4. AMP,sulfite:(acceptor) oxidoreductase, EC 1.8.99.2
   APS [cytosol] + Menaquinol 8 [cytosol] → 2 H+ [extracellular space] + Menaquinone 8 [cytosol] + Sulfite [cytosol] + AMP [cytosol]
   Genes: ARCPR_RS06330 and ARCPR_RS06325

5. Hydrogenase (menaquinone8: 2 protons), EC 1.18.99.1
   Menaquinone 8 [cytosol] + H2 [extracellular space] → 2 H+ [extracellular space] + Menaquinol 8 [cytosol]
   Genes: ARCPR_RS05025 and ARCPR_RS05020 and ARCPR_RS05010 and ARCPR_RS05030

6. RXN-11923
   4 H+ [cytosol] + DsrC-persulfides [cytosol] + 2 Menaquinol 8 [cytosol] → 4 H+ [extracellular space] + H2S [cytosol] + 2 Menaquinone 8 [cytosol] + DsrC-disulfide-form [cytosol]
   Genes: ARCPR_RS08640 and ARCPR_RS08635 and ARCPR_RS08625 and ARCPR_RS08620 and ARCPR_RS08630

7. h2s transport (diffusion)
   H2S [cytosol] ⇌ H2S [extracellular space]

Subsystem: Transport